Propanoate metabolism in Limosilactobacillus reuteri MM2-3
Subsystem of Lactobacillus_reuteri_MM2_3_ (opencobra/cobratoolbox), a genome-scale metabolic model of Limosilactobacillus reuteri MM2-3. It holds 3 reactions and 6 genes.

reaction | equation | compartment | EC | gene rule | PMID
S Propane 1 2 diol dehydratase | (S)-propane-1,2-diol => H2O + Propanal | cytosol | - | 585517.3.peg.202 and 585517.3.peg.203 and 585517.3.peg.204 | -
Phosphate acetyltransferase | phosphate + Propanoyl-CoA => CoA + Propanoyl phosphate | cytosol | 2.3.1.222, 2.3.1.8 | 585517.3.peg.1169 | -
Propionate kinase | ADP + Propanoyl phosphate <=> ATP + propionate | cytosol | 2.7.2.15 | 585517.3.peg.190 or 585517.3.peg.937 | -

Genes: 585517.3.peg.202, 585517.3.peg.203, 585517.3.peg.204, 585517.3.peg.190, 585517.3.peg.937, 585517.3.peg.1169